Lysine metabolism in Staphylococcus aureus subsp aureus TCH60
Subsystem of AGORA2 Staphylococcus aureus subsp aureus TCH60, a genome-scale metabolic model of Staphylococcus aureus subsp aureus TCH60, version 2.01. It holds 7 reactions and 8 genes.

1. 4-hydroxy-tetrahydrodipicolinate synthase (4HTHDS)
   L-Aspartate 4-semialdehyde + Pyruvate <-> 4-hydroxy-tetrahydrodipicolinate + Water + proton  (cytosol)
   Genes: 548473.6.1769.peg

2. 4-hydroxy-tetrahydrodipicolinate reductase (4HTHDR)
   4-hydroxy-tetrahydrodipicolinate + proton + Nicotinamide adenine dinucleotide - reduced <-> Water + Nicotinamide adenine dinucleotide + 2,3,4,5-Tetrahydrodipicolinate  (cytosol)
   Genes: 548473.6.1768.peg

3. L,L-diaminopimelate aminotransferase (irreversible) (26DAPLLATi)
   L-glutamate + Water + proton + 2,3,4,5-Tetrahydrodipicolinate -> LL-2,6-Diaminoheptanedioate + 2-Oxoglutarate  (cytosol)
   Genes: 548473.6.1767.peg

4. diaminopimelate epimerase (DAPE), EC 5.1.1.7
   LL-2,6-Diaminoheptanedioate <-> meso-2,6-Diaminoheptanedioate  (cytosol)
   Genes: HMPREF0772_RS09660
   MetaNetX MNXR1432

5. diaminopimelate decarboxylase (DAPDC), EC 4.1.1.20
   meso-2,6-Diaminoheptanedioate + proton -> Carbon dioxide + L-lysine  (cytosol)
   Genes: 548473.6.1428_21.peg
   MetaNetX MNXR1430

6. Acetyl-L,L-diaminopimelate aminotransferase (ACEDIPIT), EC 2.6.1.-
   2-Oxoglutarate + N6-Acetyl-LL-2,6-diaminoheptanedioate <-> N Acetyl L 2 amino 6 oxopimelate + L-glutamate  (cytosol)
   Genes: 548473.6.1766.peg or 548473.6.844.peg
   MetaNetX MNXR36038

7. N-acetyl-L,L-diaminopimelate deacetylase irreversible (DAPDAi)
   Water + N6-Acetyl-LL-2,6-diaminoheptanedioate -> LL-2,6-Diaminoheptanedioate + Acetate  (cytosol)
   Genes: 548473.6.1765_18.peg